SRR9220660.asm1 (Gibbons-Lab/2021_microbiome_course_data): Tyrosine, Tryptophan, and Phenylalanine Metabolism
Organism: an organism or community that the file does not name
24 reactions and 34 genes.
The model file names no subsystems; reactions are grouped by the subsystem or pathway that their identifiers have in BiGG, VMH, KEGG or MetaCyc, so a group may be only a fragment of its pathway.

- D-Erythrose 4-phosphate + H2O + Phosphoenolpyruvate → 2-Dehydro-3-deoxy-D-arabino-heptonate 7-phosphate + Phosphate in the cytosol. 3-deoxy-D-arabino-heptulosonate 7-phosphate synthetase (EC 2.5.1.54), encoded by k141_242_52 or k141_329_9 or k141_703_94.
- 2-Dehydro-3-deoxy-D-arabino-heptonate 7-phosphate → 3-Dehydroquinate + Phosphate in the cytosol. 3-dehydroquinate synthase (EC 4.2.3.4), encoded by k141_250_168 or k141_580_31.
- 3-Dehydroquinate → 3-Dehydroshikimate + H2O in the cytosol. 3-dehydroquinate dehydratase, irreversible (EC 4.2.1.10), encoded by k141_329_16 or k141_580_31 or k141_703_82.
- 3-Dehydroshikimate + H+ + Nicotinamide adenine dinucleotide phosphate - reduced ⇌ Nicotinamide adenine dinucleotide phosphate + Shikimate in the cytosol. Shikimate dehydrogenase (EC 1.1.1.25, 1.1.1.282), encoded by k141_580_31 or k141_703_81 or k141_846_3.
- ATP + Shikimate → ADP + H+ + Shikimate 5-phosphate in the cytosol. Shikimate kinase (EC 2.7.1.71), encoded by k141_250_167 or k141_250_168 or k141_391_125 or k141_580_31.
- Phosphoenolpyruvate + Shikimate 5-phosphate ⇌ 5-O-(1-Carboxyvinyl)-3-phosphoshikimate + Phosphate in the cytosol. 3-phosphoshikimate 1-carboxyvinyltransferase (EC 2.5.1.19), encoded by k141_580_31.
- 5-O-(1-Carboxyvinyl)-3-phosphoshikimate → Chorismate + Phosphate in the cytosol. Chorismate synthase (EC 4.2.3.5), encoded by k141_700_146.
- Chorismate + L-Glutamine → Anthranilate + L-Glutamate + H+ + Pyruvate in the cytosol. Anthranilate synthase (EC 4.1.3.27), encoded by k141_250_191 or k141_93_84 or k141_93_85 or (k141_250_191 and k141_703_200) or (k141_250_191 and k141_93_84) or (k141_407_8 and k141_93_84) or (k141_93_84 and k141_93_85).
- Anthranilate + 5-Phospho-alpha-D-ribose 1-diphosphate → Diphosphate + N-(5-Phospho-D-ribosyl)anthranilate in the cytosol. Anthranilate phosphoribosyltransferase (EC 2.4.2.18), encoded by k141_93_84 or k141_93_85.
- N-(5-Phospho-D-ribosyl)anthranilate → 1-(2-Carboxyphenylamino)-1-deoxy-D-ribulose 5-phosphate in the cytosol. Phosphoribosylanthranilate isomerase (irreversible) (EC 5.3.1.24), encoded by k141_407_7 or k141_93_86.
- 1-(2-Carboxyphenylamino)-1-deoxy-D-ribulose 5-phosphate + H+ → C'-(3-Indolyl)-glycerol 3-phosphate + CO2 + H2O in the cytosol. Indole-3-glycerol-phosphate synthase (EC 4.1.1.48), encoded by k141_250_191 or k141_93_86.
- C'-(3-Indolyl)-glycerol 3-phosphate + L-Serine → Glyceraldehyde 3-phosphate + H2O + L-Tryptophan in the cytosol. Tryptophan synthase (indoleglycerol phosphate) (EC 4.2.1.20), encoded by k141_93_87 or k141_93_88 or (k141_93_87 and k141_93_88).
- H2O + L-Tryptophan ⇌ Indole + Ammonium + Pyruvate in the cytosol. Tryptophanase (L-tryptophan) (EC 4.1.99.1), encoded by k141_518_43.
- Indole + L-Serine → H2O + L-Tryptophan in the cytosol. Tryptophan synthase (indole) (EC 4.2.1.122, 4.2.1.20), encoded by k141_93_87 or (k141_93_87 and k141_93_88).
- C'-(3-Indolyl)-glycerol 3-phosphate → Glyceraldehyde 3-phosphate + Indole in the cytosol. Tryptophan synthase (indoleglycerol phosphate) (EC 4.1.2.8, 4.2.1.20), encoded by k141_93_87 or k141_93_88 or (k141_93_87 and k141_93_88).
- 2-Oxoglutarate + L-Phenylalanine ⇌ L-Glutamate + Phenylpyruvate in the cytosol. Phenylalanine transaminase (EC 2.6.1.1, 2.6.1.5, 2.6.1.57, 2.6.1.9), encoded by k141_242_188 or k141_273_35 or k141_407_10 or k141_580_51 or k141_700_110 or k141_700_185 or k141_703_11 or k141_839_75 or k141_949_106.
- 2-Oxoglutarate + L-Tyrosine ⇌ 3-(4-Hydroxyphenyl)pyruvate + L-Glutamate in the cytosol. Tyrosine transaminase (EC 2.6.1.1, 2.6.1.5, 2.6.1.57, 2.6.1.9), encoded by k141_242_188 or k141_273_35 or k141_407_10 or k141_580_51 or k141_700_110 or k141_700_185 or k141_703_11 or k141_839_75 or k141_949_106.
- 3-(4-Hydroxyphenyl)pyruvate + L-Glutamate → 2-Oxoglutarate + L-Tyrosine in the cytosol. Tyrosine transaminase  irreversible (EC 2.6.1.1, 2.6.1.5, 2.6.1.57, 2.6.1.9), encoded by k141_242_188 or k141_949_106.
- Chorismate → Prephenate in the cytosol. Chorismate mutase (EC 5.4.99.5), encoded by k141_329_10 or k141_329_11.
- Nicotinamide adenine dinucleotide + Prephenate → 3-(4-Hydroxyphenyl)pyruvate + CO2 + Nicotinamide adenine dinucleotide - reduced in the cytosol. Prephenate dehydrogenase (EC 1.3.1.12), encoded by k141_329_10.
- H+ + Prephenate → CO2 + H2O + Phenylpyruvate in the cytosol. Prephenate dehydratase (EC 4.2.1.51, 4.2.1.91), encoded by k141_329_11.
- Nicotinamide adenine dinucleotide + Quinate → 3-Dehydroquinate + H+ + Nicotinamide adenine dinucleotide - reduced in the cytosol. Quinate dehydrogenase (EC 1.1.1.24, 1.1.1.282), encoded by k141_703_81.
- Nicotinamide adenine dinucleotide phosphate + Quinate → 3-Dehydroquinate + H+ + Nicotinamide adenine dinucleotide phosphate - reduced in the cytosol. Quinate dehydrogenase (NADP), encoded by k141_703_81.
- H2O + Phosphotyrosine → Phosphate + L-Tyrosine in the periplasm. Phospho-L-tyrosine phosphatase (periplasmic), encoded by k141_949_104.

Genes: k141_93_84, k141_93_85, k141_250_191, k141_703_200, k141_407_8, k141_329_10, k141_329_11, k141_700_146, k141_242_52, k141_329_9, k141_703_94, k141_250_168, k141_580_31, k141_329_16, k141_703_82, k141_93_86, k141_242_188, k141_273_35, k141_407_10, k141_580_51, k141_700_110, k141_700_185, k141_703_11, k141_839_75, k141_949_106, k141_407_7, k141_703_81, k141_846_3, k141_250_167, k141_391_125, k141_518_43, k141_93_87, k141_93_88, k141_949_104